One subsystem of AGORA 1.03 Eubacterium biforme DSM 3989, a genome-scale metabolic model of Eubacterium biforme DSM 3989: 112 reactions and 113 genes.

1. Demand for ATP, Cytosolic
   ATP + Water → ADP + proton + hydrogenphosphate  (cytosol)

2. DNA replication
   → DNA replication  (cytosol)
   Genes: (518637.5.peg.1000 and 518637.5.peg.339) or 518637.5.peg.1052 or 518637.5.peg.1092 or 518637.5.peg.1169 or (518637.5.peg.1251 and 518637.5.peg.1252 and 518637.5.peg.1780 and 518637.5.peg.1921 and 518637.5.peg.1926) or 518637.5.peg.15 or 518637.5.peg.1592 or (518637.5.peg.1682 and 518637.5.peg.701 and 518637.5.peg.702) or 518637.5.peg.1721 or (518637.5.peg.1725 and 518637.5.peg.1726 and 518637.5.peg.1729 and 518637.5.peg.1730 and 518637.5.peg.870 and 518637.5.peg.871) or 518637.5.peg.1937 or 518637.5.peg.533 or 518637.5.peg.544 or 518637.5.peg.572 or 518637.5.peg.606 or (518637.5.peg.765 and 518637.5.peg.770) or 518637.5.peg.784

3. Protein biosynthesis
   → Protein biosynthesis  (cytosol)
   Genes: 518637.5.peg.1072 and 518637.5.peg.1101 and 518637.5.peg.1148 and 518637.5.peg.1173 and 518637.5.peg.1174 and 518637.5.peg.1177 and 518637.5.peg.1202 and 518637.5.peg.1211 and 518637.5.peg.1213 and 518637.5.peg.1219 and 518637.5.peg.1257 and 518637.5.peg.1260 and 518637.5.peg.1261 and 518637.5.peg.136 and 518637.5.peg.145 and 518637.5.peg.1723 and 518637.5.peg.1735 and 518637.5.peg.1745 and 518637.5.peg.177 and 518637.5.peg.1776 and 518637.5.peg.1846 and 518637.5.peg.1847 and 518637.5.peg.1851 and 518637.5.peg.1934 and 518637.5.peg.1942 and 518637.5.peg.1946 and 518637.5.peg.2044 and 518637.5.peg.2049 and 518637.5.peg.2123 and 518637.5.peg.2278 and 518637.5.peg.2279 and 518637.5.peg.2280 and 518637.5.peg.2282 and 518637.5.peg.2283 and 518637.5.peg.2300 and 518637.5.peg.2301 and 518637.5.peg.299 and 518637.5.peg.300 and 518637.5.peg.320 and 518637.5.peg.338 and 518637.5.peg.690 and 518637.5.peg.691 and 518637.5.peg.713 and 518637.5.peg.724 and 518637.5.peg.726 and 518637.5.peg.766 and 518637.5.peg.769 and 518637.5.peg.771 and 518637.5.peg.794 and 518637.5.peg.812 and 518637.5.peg.813 and 518637.5.peg.814 and 518637.5.peg.815 and 518637.5.peg.816 and 518637.5.peg.817 and 518637.5.peg.818 and 518637.5.peg.819 and 518637.5.peg.820 and 518637.5.peg.821 and 518637.5.peg.822 and 518637.5.peg.823 and 518637.5.peg.824 and 518637.5.peg.825 and 518637.5.peg.826 and 518637.5.peg.827 and 518637.5.peg.828 and 518637.5.peg.829 and 518637.5.peg.830 and 518637.5.peg.831 and 518637.5.peg.856 and 518637.5.peg.866 and 518637.5.peg.867

4. RNA transcription
   → RNA transcription  (cytosol)
   Genes: (518637.5.peg.1195 and 518637.5.peg.1231 and 518637.5.peg.1593 and 518637.5.peg.1736 and 518637.5.peg.1943 and 518637.5.peg.2232 and 518637.5.peg.344 and 518637.5.peg.730 and 518637.5.peg.741 and 518637.5.peg.742) or (518637.5.peg.1195 and 518637.5.peg.1231 and 518637.5.peg.1593 and 518637.5.peg.1736 and 518637.5.peg.1943 and 518637.5.peg.2232 and 518637.5.peg.344 and 518637.5.peg.741 and 518637.5.peg.742 and 518637.5.peg.809)

Boundary reactions, cytosol, leaves the system: Hydroquinone.

Boundary reactions, cytosol, both ways: 4,5-dihydroxy-2,3-pentanedione; Produced biomass.

Boundary reactions, extracellular space, both ways: meso-2,6-Diaminoheptanedioate; chenodeoxycholate; acetate; acetaldehyde; N-acetyl-D-glucosamine; L-alanine; L-alanyl-L-aspartate; L-alanyl-L-glutamine; L-alanyl-L-glutamate; L-alanylglycine; L-alanyl-L-histidine; L-alanyl-L-leucine; L-alanyl-L-threonine; Allantoin; L-arabinose; Arbutin; L-argininium(1+); Arsenobetaine; L-asparagine; L-aspartate(1-); butyrate; calcium(2+); Cadmium; cellobiose; L-cysteinylglycine; Cholate; Chloride; carbon dioxide; Co2+; cytosine; Cu2+; L-cysteine; glycochenodeoxycholate; ethanol; Fe2+; Fe3+; Formate; D-Galactose; glycocholate; D-glucose; L-glutamine; L-glutamate(1-); Glycine; Glycyl-L-asparagine; Glycyl-L-aspartate; glycine betaine; Glycerol; Gly-Cys; Glycyl-L-glutamine; Glycyl-L-glutamate; Glycylleucine; Glycyl-L-methionine; Glycylphenylalanine; Glycylproline; Glycyl-L-tyrosine; proton; Hydrogen; Water; Hg2+; L-histidine; Hypoxanthine; L-isoleucine; potassium; (S)-lactate; Lactose; L-leucine; L-lysinium(1+); Maltose; D-Mannose; D-Methionine; L-methionine; L-methionyl-L-alanine; L-methionine-R-sulfoxide; L-Methionine Sulfoxide; magnesium; Mn2+; D-Mannitol; Sodium; Nicotinate; Ammonium; O2; Lead; L-phenylalanine; hydrogenphosphate; (R)-Pantothenate; L-proline; Putrescine; Pyridoxal; pyruvate; Riboflavin; Salicin; L-serine; sulfate; Spermidine; Taurine; taurocholate; taurochenodeoxycholate; Thiamin; L-threonine; L-tryptophan; L-tyrosine; uracil; Urea; L-valine; Zinc.

Genes: 518637.5.peg.1000, 518637.5.peg.339, 518637.5.peg.1052, 518637.5.peg.1092, 518637.5.peg.1169, 518637.5.peg.1251, 518637.5.peg.1252, 518637.5.peg.1780, 518637.5.peg.1921, 518637.5.peg.1926, 518637.5.peg.15, 518637.5.peg.1592, 518637.5.peg.1682, 518637.5.peg.701, 518637.5.peg.702, 518637.5.peg.1721, 518637.5.peg.1725, 518637.5.peg.1726, 518637.5.peg.1729, 518637.5.peg.1730, 518637.5.peg.870, 518637.5.peg.871, 518637.5.peg.1937, 518637.5.peg.533, 518637.5.peg.544, 518637.5.peg.572, 518637.5.peg.606, 518637.5.peg.765, 518637.5.peg.770, 518637.5.peg.784, 518637.5.peg.1072, 518637.5.peg.1101, 518637.5.peg.1148, 518637.5.peg.1173, 518637.5.peg.1174, 518637.5.peg.1177, 518637.5.peg.1202, 518637.5.peg.1211, 518637.5.peg.1213, 518637.5.peg.1219, 518637.5.peg.1257, 518637.5.peg.1260, 518637.5.peg.1261, 518637.5.peg.136, 518637.5.peg.145, 518637.5.peg.1723, 518637.5.peg.1735, 518637.5.peg.1745, 518637.5.peg.177, 518637.5.peg.1776, 518637.5.peg.1846, 518637.5.peg.1847, 518637.5.peg.1851, 518637.5.peg.1934, 518637.5.peg.1942, 518637.5.peg.1946, 518637.5.peg.2044, 518637.5.peg.2049, 518637.5.peg.2123, 518637.5.peg.2278, 518637.5.peg.2279, 518637.5.peg.2280, 518637.5.peg.2282, 518637.5.peg.2283, 518637.5.peg.2300, 518637.5.peg.2301, 518637.5.peg.299, 518637.5.peg.300, 518637.5.peg.320, 518637.5.peg.338, 518637.5.peg.690, 518637.5.peg.691, 518637.5.peg.713, 518637.5.peg.724, 518637.5.peg.726, 518637.5.peg.766, 518637.5.peg.769, 518637.5.peg.771, 518637.5.peg.794, 518637.5.peg.812, 518637.5.peg.813, 518637.5.peg.814, 518637.5.peg.815, 518637.5.peg.816, 518637.5.peg.817, 518637.5.peg.818, 518637.5.peg.819, 518637.5.peg.820, 518637.5.peg.821, 518637.5.peg.822, 518637.5.peg.823, 518637.5.peg.824, 518637.5.peg.825, 518637.5.peg.826, 518637.5.peg.827, 518637.5.peg.828, 518637.5.peg.829, 518637.5.peg.830, 518637.5.peg.831, 518637.5.peg.856, 518637.5.peg.866, 518637.5.peg.867, 518637.5.peg.1195, 518637.5.peg.1231, 518637.5.peg.1593, 518637.5.peg.1736, 518637.5.peg.1943, 518637.5.peg.2232, 518637.5.peg.344, 518637.5.peg.730, 518637.5.peg.741, 518637.5.peg.742, 518637.5.peg.809

Subsystem: Exchange/demand reaction